A KEGG organism pathway
Organism: Chlamydia psittaci 08DC60 (Prokaryotes > Bacteria > Chlamydiota > Chlamydia) (part 3 of 3)
The steps and any description are KEGG's general ones. This genome's genes are matched to them by orthology.

## Further reactions
  Orotate + 5-Phospho-alpha-D-ribose 1-diphosphate <=> Orotidine 5'-phosphate. Orotidine 5'-phosphate + Diphosphate <=> Orotate + 5-Phospho-alpha-D-ribose 1-diphosphate (R01870, EC 2.4.2.10). Catalysed by orotate phosphoribosyltransferase: CPS0D_0149.
  Starch <=> Maltodextrin. Starch + n H2O <=> (n+1) Maltodextrin (R11261, EC 3.2.1.68). Catalysed by isoamylase: CPS0D_0448.
  3-[(1-Carboxyvinyl)oxy]benzoate <=> 6-Amino-6-deoxyfutalosine. S-Adenosyl-L-methionine + 3-[(1-Carboxyvinyl)oxy]benzoate + H2O <=> 6-Amino-6-deoxyfutalosine + L-Methionine + HCO3- (R10667, EC 2.5.1.120). Catalysed by aminodeoxyfutalosine synthase: CPS0D_0259.
  Dehypoxanthine futalosine <=> Cyclic dehypoxanthine futalosine. Dehypoxanthine futalosine + S-Adenosyl-L-methionine <=> Cyclic dehypoxanthine futalosine + 5'-Deoxyadenosine + L-Methionine (R08588, EC 1.21.98.1). Catalysed by cyclic dehypoxanthinyl futalosine synthase: CPS0D_0920.
  (2R)-3-Sulfolactate <=> 3-Sulfopyruvate. (2R)-3-Sulfolactate + NAD+ <=> 3-Sulfopyruvate + NADH + H+ (R07136, EC 1.1.1.37). Catalysed by malate dehydrogenase: CPS0D_0794.
  L-Tyrosine <=> 3-(4-Hydroxyphenyl)pyruvate. L-Tyrosine + 2-Oxoglutarate <=> 3-(4-Hydroxyphenyl)pyruvate + L-Glutamate (R00734, EC 2.6.1.1). Catalysed by aspartate aminotransferase: CPS0D_0006.
  Dephospho-CoA <=> CoA. ATP + Dephospho-CoA <=> ADP + CoA (R00130, EC 2.7.1.24). Catalysed by dephospho-CoA kinase: coaE (CPS0D_0145).
  8-Amino-7-(carboxyamino)nonanoate <=> Dethiobiotin. 8-Amino-7-(carboxyamino)nonanoate + ATP <=> Dethiobiotin + ADP + Orthophosphate (R12934, EC 6.3.3.3). Catalysed by dethiobiotin synthetase: bioD.
  N-Acetyl-alpha-D-galactosamine 1-phosphate <=> UDP-N-acetyl-D-galactosamine. UTP + N-Acetyl-alpha-D-galactosamine 1-phosphate <=> Diphosphate + UDP-N-acetyl-D-galactosamine (R10183, EC 2.7.7.83). Catalysed by UDP-N-acetylglucosamine/UDP-N-acetylgalactosamine diphosphorylase: CPS0D_0983.
  L-Arginine <=> Agmatine. L-Arginine <=> Agmatine + CO2 (R00566, EC 4.1.1.19). Catalysed by arginine decarboxylase: CPS0D_0790.
  Sulfite <=> Hydrogen sulfide. Hydrogen sulfide + 3 NADP+ + 3 H2O <=> Sulfite + 3 NADPH + 3 H+ (R00858, EC 1.8.1.2). Catalysed by sulfite reductase (NADPH) flavoprotein alpha-component: CPS0D_0222.
  Dihydrolipoylprotein <=> Lipoylprotein. Dihydrolipoylprotein + NAD+ <=> Lipoylprotein + NADH + H+ (R03815, EC 1.8.1.4). Catalysed by dihydrolipoyl dehydrogenase: lpdA.
  Phenylpyruvate <=> L-Phenylalanine. L-Phenylalanine + 2-Oxoglutarate <=> Phenylpyruvate + L-Glutamate (R00694, EC 2.6.1.1). Catalysed by aspartate aminotransferase: CPS0D_0006.
  Starch <=> D-Glucose 1-phosphate. Starch + Orthophosphate <=> Amylose + D-Glucose 1-phosphate (R02111, EC 2.4.1.1). Catalysed by glycogen phosphorylase: glgP (CPS0D_0521); 4-alpha-glucanotransferase: malQ (CPS0D_0501).
  2-Oxoadipate <=> Glutaryl-CoA. 2-Oxoadipate + CoA + NAD+ <=> Glutaryl-CoA + CO2 + NADH + H+ (R01933, EC 1.2.1.-). Catalysed by dihydrolipoyl dehydrogenase: lpdA; 2-oxoglutarate dehydrogenase E2 component (dihydrolipoamide succinyltransferase): CPS0D_0247, sucB.
  Malonyl-[acyl-carrier protein] + Hexadecanoyl-[acp] <=> 3-Oxostearoyl-[acp]. Hexadecanoyl-[acp] + Malonyl-[acyl-carrier protein] <=> 3-Oxostearoyl-[acp] + Acyl-carrier protein + CO2 (R07762, EC 2.3.1.179). Catalysed by 3-oxoacyl-[acyl-carrier-protein] synthase II: fabF.
  3-Oxostearoyl-[acp] <=> (3R)-3-Hydroxyoctadecanoyl-[acyl-carrier protein]. 3-Oxostearoyl-[acp] + NADPH + H+ <=> (3R)-3-Hydroxyoctadecanoyl-[acyl-carrier protein] + NADP+ (R07763, EC 1.1.1.100). Catalysed by 3-oxoacyl-[acyl-carrier protein] reductase: fabG, CPS0D_0776.
  (3R)-3-Hydroxyoctadecanoyl-[acyl-carrier protein] <=> (2E)-Octadecenoyl-[acp]. (3R)-3-Hydroxyoctadecanoyl-[acyl-carrier protein] <=> (2E)-Octadecenoyl-[acp] + H2O (R07764, EC 2.3.1.-, 4.2.1.-). Catalysed by 3-hydroxyacyl-[acyl-carrier-protein] dehydratase: fabZ.
  (2E)-Octadecenoyl-[acp] <=> Octadecanoyl-[acyl-carrier protein]. (2E)-Octadecenoyl-[acp] + NADH + H+ <=> Octadecanoyl-[acyl-carrier protein] + NAD+ (R07765, EC 1.3.1.9). Catalysed by enoyl-[acyl-carrier protein] reductase I: CPS0D_0425.
  Octanoic acid <=> [Lipoyl-carrier protein E2]-N6-octanoyl-L-lysine. ATP + Octanoic acid + Lipoyl-carrier protein E2 <=> [Lipoyl-carrier protein E2]-N6-octanoyl-L-lysine + AMP + Diphosphate (R12429, EC 6.3.1.20). Catalysed by lipoate---protein ligase: CPS0D_0136, CPS0D_0393.
  CoA <=> Acyl-carrier protein. CoA + Apo-[acyl-carrier protein] <=> Adenosine 3',5'-bisphosphate + Acyl-carrier protein (R01625, EC 2.7.8.7). Catalysed by holo-[acyl-carrier protein] synthase: acpS (CPS0D_0514).
  (4R)-4-Hydroxy-2-oxoglutarate <=> L-erythro-4-Hydroxyglutamate. L-erythro-4-Hydroxyglutamate + 2-Oxoglutarate <=> (4R)-4-Hydroxy-2-oxoglutarate + L-Glutamate (R05052, EC 2.6.1.1). Catalysed by aspartate aminotransferase: CPS0D_0006.
  alpha-D-Ribose 1,2-cyclic phosphate 5-phosphate <=> D-Ribose 1,5-bisphosphate. alpha-D-Ribose 1,2-cyclic phosphate 5-phosphate + H2O <=> D-Ribose 1,5-bisphosphate (R10205, EC 3.1.4.55). Catalysed by phosphoribosyl 1,2-cyclic phosphate phosphodiesterase: CPS0D_0295.
  Pyruvate <=> Acetyl-CoA. Pyruvate + CoA + NAD+ <=> Acetyl-CoA + CO2 + NADH + H+ (R00209, EC 1.2.1.104). Catalysed by pyruvate dehydrogenase E1 component subunit alpha: pdhA (CPS0D_0524); pyruvate dehydrogenase E1 component subunit beta: CPS0D_0523; dihydrolipoyl dehydrogenase: lpdA; pyruvate dehydrogenase E2 component (dihydrolipoyllysine-residue acetyltransferase): CPS0D_0522.
  L-Cysteate <=> 3-Sulfopyruvate. L-Cysteate + 2-Oxoglutarate <=> 3-Sulfopyruvate + L-Glutamate (R02433, EC 2.6.1.1). Catalysed by aspartate aminotransferase: CPS0D_0006.
  D-Alanine <=> D-Alanyl-D-alanine. ATP + 2 D-Alanine <=> ADP + Orthophosphate + D-Alanyl-D-alanine (R01150, EC 6.3.2.4). Catalysed by D-alanine-D-alanine ligase: murC (CPS0D_0926).
  3-Sulfinylpyruvate <=> 3-Sulfino-L-alanine. 3-Sulfino-L-alanine + 2-Oxoglutarate <=> 3-Sulfinylpyruvate + L-Glutamate (R02619, EC 2.6.1.1). Catalysed by aspartate aminotransferase: CPS0D_0006.
  L-Cysteine + [Enzyme]-cysteine <=> [Enzyme]-S-sulfanylcysteine. [Enzyme]-cysteine + L-Cysteine <=> [Enzyme]-S-sulfanylcysteine + L-Alanine (R07460, EC 2.8.1.7). Catalysed by cysteine desulfurase: CPS0D_0440, CPS0D_0977.
  Mercaptopyruvate <=> L-Cysteine. L-Cysteine + 2-Oxoglutarate <=> Mercaptopyruvate + Glutamate (R00896, EC 2.6.1.1). Catalysed by aspartate aminotransferase: CPS0D_0006.
  Phosphoenolpyruvate <=> Pyruvate. Nucleoside triphosphate + Pyruvate <=> NDP + Phosphoenolpyruvate (R02320, EC 2.7.1.40). Catalysed by pyruvate kinase: pyk.
  2-Oxoglutarate <=> Succinyl-CoA. 2-Oxoglutarate + CoA + NAD+ <=> Succinyl-CoA + CO2 + NADH + H+ (R08549, EC 1.2.1.105). Catalysed by 2-oxoglutarate dehydrogenase E1 component: sucA; dihydrolipoyl dehydrogenase: lpdA; 2-oxoglutarate dehydrogenase E2 component (dihydrolipoamide succinyltransferase): CPS0D_0247, sucB.
  Itaconate <=> Itaconyl-CoA. ATP + Itaconate + CoA <=> ADP + Orthophosphate + Itaconyl-CoA (R02404, EC 6.2.1.5). Catalysed by succinyl-CoA synthetase alpha subunit: sucD; succinyl-CoA synthetase beta subunit: sucC.
  D-Fructose 6-phosphate <=> D-Fructose 1,6-bisphosphate. Diphosphate + D-Fructose 6-phosphate <=> Orthophosphate + D-Fructose 1,6-bisphosphate (R00764, EC 2.7.1.90). Catalysed by diphosphate-dependent phosphofructokinase: CPS0D_0657.
  GDP <=> GTP. GTP + Pyruvate <=> GDP + Phosphoenolpyruvate (R00430, EC 2.7.1.40). Catalysed by pyruvate kinase: pyk.
  Xanthosine 5'-phosphate <=> Xanthosine. Xanthosine 5'-phosphate + H2O <=> Xanthosine + Orthophosphate (R02719, EC 3.1.3.5). Catalysed by 5'/3'-nucleotidase: surE.
  dGTP <=> dGMP. dGTP + H2O <=> dGMP + Diphosphate (R01855, EC 3.6.1.-). Catalysed by XTP/dITP diphosphohydrolase: rdgB (CPS0D_1059).
  Deoxyguanosine <=> dGMP. dGMP + H2O <=> Deoxyguanosine + Orthophosphate (R01968, EC 3.1.3.5). Catalysed by 5'/3'-nucleotidase: surE.
  Dihydrofolate <=> Folate. Dihydrofolate + NAD+ <=> Folate + NADH + H+ (R02235, EC 1.5.1.3). Catalysed by dihydrofolate reductase: CPS0D_1076.
  Folate <=> Tetrahydrofolate. Tetrahydrofolate + 2 NAD+ <=> Folate + 2 NADH + 2 H+ (R00937, EC 1.5.1.3). Catalysed by dihydrofolate reductase: CPS0D_1076.
  Folinic acid <=> 5,10-Methenyltetrahydrofolate. ATP + Folinic acid + H+ <=> ADP + Orthophosphate + 5,10-Methenyltetrahydrofolate (R02301, EC 6.3.3.2). Catalysed by 5-formyltetrahydrofolate cyclo-ligase: CPS0D_1072.
  Tetrahydrofolate <=> 10-Formyltetrahydrofolate. L-Methionyl-tRNA + 10-Formyltetrahydrofolate <=> Tetrahydrofolate + N-Formylmethionyl-tRNA (R03940, EC 2.1.2.9). Catalysed by methionyl-tRNA formyltransferase: fmt (CPS0D_0103).
  Folate <=> Tetrahydrofolate. Tetrahydrofolate + 2 NADP+ <=> Folate + 2 NADPH + 2 H+ (R00940, EC 1.5.1.3). Catalysed by dihydrofolate reductase: CPS0D_1076.
  Dihydrofolate <=> Folate. Dihydrofolate + NADP+ <=> Folate + NADPH + H+ (R02236, EC 1.5.1.3). Catalysed by dihydrofolate reductase: CPS0D_1076.
  AMP <=> Adenine. AMP + H2O <=> Adenine + D-Ribose 5-phosphate (R00182, EC 3.2.2.4). Catalysed by AMP nucleosidase: CPS0D_0938.
  Adenosine <=> Adenine. Adenosine + Orthophosphate <=> Adenine + alpha-D-Ribose 1-phosphate (R01561, EC 2.4.2.1). Catalysed by purine-nucleoside/S-methyl-5'-thioadenosine phosphorylase / adenosine deaminase: CPS0D_0463.
  dATP <=> dADP. dATP + Pyruvate <=> dADP + Phosphoenolpyruvate (R01138, EC 2.7.1.40). Catalysed by pyruvate kinase: pyk.
  dADP <=> dAMP. ATP + dAMP <=> ADP + dADP (R01547, EC 2.7.4.3). Catalysed by adenylate kinase: CPS0D_0586, CPS0D_1103.
  dAMP <=> Deoxyadenosine. dAMP + H2O <=> Deoxyadenosine + Orthophosphate (R02088, EC 3.1.3.5). Catalysed by 5'/3'-nucleotidase: surE.
  Dimethylallyl diphosphate <=> tRNA containing 6-isopentenyladenosine. Dimethylallyl diphosphate + tRNA adenine <=> Diphosphate + tRNA containing 6-isopentenyladenosine (R01122, EC 2.5.1.75). Catalysed by tRNA dimethylallyltransferase: miaA (CPS0D_0921).
  3-Methyl-2-oxobutanoic acid <=> L-Valine. L-Valine + H2O + NAD+ <=> 3-Methyl-2-oxobutanoic acid + Ammonia + NADH + H+ (R01434, EC 1.4.1.9). Catalysed by leucine dehydrogenase: CPS0D_0912.
  3-Methyl-2-oxobutanoic acid <=> [Dihydrolipoyllysine-residue (2-methylpropanoyl)transferase] S-(2-methylpropanoyl)dihydrolipoyllysine. 3-Methyl-2-oxobutanoic acid + Enzyme N6-(lipoyl)lysine <=> [Dihydrolipoyllysine-residue (2-methylpropanoyl)transferase] S-(2-methylpropanoyl)dihydrolipoyllysine + CO2 (R01701, EC 1.2.4.4). Catalysed by 2-oxoisovalerate dehydrogenase E1 component: CPS0D_0364.
  2-Oxobutanoate <=> 2-(alpha-Hydroxypropyl)thiamine diphosphate. 2-Oxobutanoate + Thiamin diphosphate <=> 2-(alpha-Hydroxypropyl)thiamine diphosphate + CO2 (R10996, EC 1.2.4.4). Catalysed by 2-oxoisovalerate dehydrogenase E1 component: CPS0D_0364.
  2-(alpha-Hydroxypropyl)thiamine diphosphate <=> Enzyme N6-(S-propyldihydrolipoyl)lysine. 2-(alpha-Hydroxypropyl)thiamine diphosphate + Enzyme N6-(lipoyl)lysine <=> Enzyme N6-(S-propyldihydrolipoyl)lysine + Thiamin diphosphate (R10997, EC 1.2.4.4). Catalysed by 2-oxoisovalerate dehydrogenase E1 component: CPS0D_0364.
  (S)-3-Methyl-2-oxopentanoic acid <=> L-Isoleucine. L-Isoleucine + NAD+ + H2O <=> (S)-3-Methyl-2-oxopentanoic acid + Ammonia + NADH + H+ (R02196, EC 1.4.1.9). Catalysed by leucine dehydrogenase: CPS0D_0912.
  (S)-3-Methyl-2-oxopentanoic acid <=> [Dihydrolipoyllysine-residue (2-methylpropanoyl)transferase] S-(2-methylbutanoyl)dihydrolipoyllysine. (S)-3-Methyl-2-oxopentanoic acid + Enzyme N6-(lipoyl)lysine <=> [Dihydrolipoyllysine-residue (2-methylpropanoyl)transferase] S-(2-methylbutanoyl)dihydrolipoyllysine + CO2 (R04225, EC 1.2.4.4). Catalysed by 2-oxoisovalerate dehydrogenase E1 component: CPS0D_0364.
  D-Fructose 1-phosphate <=> Glycerone phosphate. D-Fructose 1-phosphate <=> Glycerone phosphate + D-Glyceraldehyde (R02568, EC 4.1.2.13). Catalysed by fructose-bisphosphate aldolase, class I: CPS0D_0547.
  CTP <=> CMP. CTP + H2O <=> CMP + Diphosphate (R00515, EC 3.6.1.-). Catalysed by nucleoside triphosphate pyrophosphatase: maf (CPS0D_0355).
  CMP <=> Cytidine. CMP + H2O <=> Cytidine + Orthophosphate (R00511, EC 3.1.3.5). Catalysed by 5'/3'-nucleotidase: surE.
  CDP <=> CMP. ATP + CMP <=> ADP + CDP (R00512, EC 2.7.4.25). Catalysed by CMP/dCMP kinase: cmk (CPS0D_0197).
  dCTP <=> dUTP. dCTP + H2O <=> dUTP + Ammonia (R02325, EC 3.5.4.13). Catalysed by dCTP deaminase: dcd (CPS0D_0444).
  dUDP <=> dUMP. ATP + dUMP <=> ADP + dUDP (R02098, EC 2.7.4.9). Catalysed by dTMP kinase: tmk.
  L-Serine <=> 5,10-Methylenetetrahydromethanopterin. L-Serine + 5,6,7,8-Tetrahydromethanopterin <=> 5,10-Methylenetetrahydromethanopterin + Glycine + H2O (R09099, EC 2.1.2.1). Catalysed by glycine hydroxymethyltransferase: CPS0D_0253.
  Uroporphyrinogen I <=> Coproporphyrinogen I. Uroporphyrinogen I <=> Coproporphyrinogen I + 4 CO2 (R04972, EC 4.1.1.37). Catalysed by uroporphyrinogen decarboxylase: CPS0D_0942.
  UMP <=> UTP. UTP + H2O <=> UMP + Diphosphate (R00662, EC 3.6.1.-). Catalysed by nucleoside triphosphate pyrophosphatase: maf.
  UMP <=> Uridine. UMP + H2O <=> Uridine + Orthophosphate (R00963, EC 3.1.3.5). Catalysed by 5'/3'-nucleotidase: surE.
  Thiamin diphosphate <=> Thiamin triphosphate. Thiamin diphosphate + ADP <=> Thiamin triphosphate + AMP (R11319, EC 2.7.4.3). Catalysed by adenylate kinase: CPS0D_0586, CPS0D_1103.
  2-Polyprenyl-6-methoxy-1,4-benzoquinone <=> 2-Polyprenyl-3-methyl-6-methoxy-1,4-benzoquinone. 2-Polyprenyl-6-methoxy-1,4-benzoquinone + S-Adenosyl-L-methionine <=> 2-Polyprenyl-3-methyl-6-methoxy-1,4-benzoquinone + S-Adenosyl-L-homocysteine (R08774). Catalysed by demethylmenaquinone methyltransferase / 2-methoxy-6-polyprenyl-1,4-benzoquinol methylase: CPS0D_0257.
  Links Ubiquinol and Ubiquinone. 2 Ubiquinol + Oxygen + 4 H+ <=> 2 Ubiquinone + 2 H2O + 4 H+ (R11325, EC 7.1.1.7). Catalysed by cytochrome bd ubiquinol oxidase subunit I: CPS0D_0727; cytochrome bd ubiquinol oxidase subunit II: cydB (CPS0D_0726).
  meso-2,6-Diaminoheptanedioate <=> UDP-N-acetylmuramoyl-L-alanyl-gamma-D-glutamyl-meso-2,6-diaminopimelate. ATP + UDP-N-acetylmuramoyl-L-alanyl-D-glutamate + meso-2,6-Diaminoheptanedioate <=> ADP + Orthophosphate + UDP-N-acetylmuramoyl-L-alanyl-gamma-D-glutamyl-meso-2,6-diaminopimelate (R02788, EC 6.3.2.13). Catalysed by UDP-N-acetylmuramoyl-L-alanyl-D-glutamate--2,6-diaminopimelate ligase: murE (CPS0D_0412).
  UDP-N-acetylmuramoyl-L-alanyl-gamma-D-glutamyl-meso-2,6-diaminopimelate <=> UDP-N-acetylmuramoyl-L-alanyl-D-glutamyl-6-carboxy-L-lysyl-D-alanyl-D-alanine. ATP + UDP-N-acetylmuramoyl-L-alanyl-gamma-D-glutamyl-meso-2,6-diaminopimelate + D-Alanyl-D-alanine <=> ADP + Orthophosphate + UDP-N-acetylmuramoyl-L-alanyl-D-glutamyl-6-carboxy-L-lysyl-D-alanyl-D-alanine (R04617, EC 6.3.2.10). Catalysed by UDP-N-acetylmuramoyl-tripeptide--D-alanyl-D-alanine ligase: murF (CPS0D_0932).
  UDP-N-acetylmuramoyl-L-alanyl-D-glutamyl-6-carboxy-L-lysyl-D-alanyl-D-alanine <=> Undecaprenyl-diphospho-N-acetylmuramoyl-L-alanyl-D-glutamyl-meso-2,6-diaminopimeloyl-D-alanyl-D-alanine. UDP-N-acetylmuramoyl-L-alanyl-D-glutamyl-6-carboxy-L-lysyl-D-alanyl-D-alanine + di-trans,poly-cis-Undecaprenyl phosphate <=> UMP + Undecaprenyl-diphospho-N-acetylmuramoyl-L-alanyl-D-glutamyl-meso-2,6-diaminopimeloyl-D-alanyl-D-alanine (R05630, EC 2.7.8.13). Catalysed by phospho-N-acetylmuramoyl-pentapeptide-transferase: mraY (CPS0D_0931).
  Undecaprenyl-diphospho-N-acetylmuramoyl-L-alanyl-D-glutamyl-meso-2,6-diaminopimeloyl-D-alanyl-D-alanine <=> Undecaprenyl-diphospho-N-acetylmuramoyl-(N-acetylglucosamine)-L-alanyl-D-glutamyl-meso-2,6-diaminopimeloyl-D-alanyl-D-alanine. Undecaprenyl-diphospho-N-acetylmuramoyl-L-alanyl-D-glutamyl-meso-2,6-diaminopimeloyl-D-alanyl-D-alanine + UDP-N-acetyl-alpha-D-glucosamine <=> Undecaprenyl-diphospho-N-acetylmuramoyl-(N-acetylglucosamine)-L-alanyl-D-glutamyl-meso-2,6-diaminopimeloyl-D-alanyl-D-alanine + UDP (R05032, EC 2.4.1.227). Catalysed by UDP-N-acetylglucosamine--N-acetylmuramyl-(pentapeptide) pyrophosphoryl-undecaprenol N-acetylglucosamine transferase: CPS0D_0927.
  Nicotinate D-ribonucleotide <=> Nicotinate D-ribonucleoside. Nicotinate D-ribonucleotide + H2O <=> Nicotinate D-ribonucleoside + Orthophosphate (R03346, EC 3.1.3.5). Catalysed by 5'/3'-nucleotidase: surE.
  dGDP <=> dGTP. dGTP + Pyruvate <=> dGDP + Phosphoenolpyruvate (R01858, EC 2.7.1.40). Catalysed by pyruvate kinase: pyk.
  dGDP <=> dGMP. ATP + dGMP <=> ADP + dGDP (R02090, EC 2.7.4.8). Catalysed by guanylate kinase: gmk.
  dCDP <=> dCMP. ATP + dCMP <=> ADP + dCDP (R01665, EC 2.7.4.25). Catalysed by CMP/dCMP kinase: cmk.
  4-Methyl-2-oxopentanoate <=> L-Leucine. L-Leucine + H2O + NAD+ <=> 4-Methyl-2-oxopentanoate + Ammonia + NADH + H+ (R01088, EC 1.4.1.9). Catalysed by leucine dehydrogenase: CPS0D_0912.
  Links Enzyme N6-(lipoyl)lysine + 4-Methyl-2-oxopentanoate and [Dihydrolipoyllysine-residue (2-methylpropanoyl)transferase] S-(3-methylbutanoyl)dihydrolipoyllysine. 4-Methyl-2-oxopentanoate + Enzyme N6-(lipoyl)lysine <=> [Dihydrolipoyllysine-residue (2-methylpropanoyl)transferase] S-(3-methylbutanoyl)dihydrolipoyllysine + CO2 (R01702, EC 1.2.4.4). Catalysed by 2-oxoisovalerate dehydrogenase E1 component: CPS0D_0364.
  dTTP <=> dTMP. dTTP + H2O <=> dTMP + Diphosphate (R11323, EC 3.6.1.-). Catalysed by nucleoside triphosphate pyrophosphatase: maf.
  Thymidine <=> dTMP. dTMP + H2O <=> Thymidine + Orthophosphate (R01569, EC 3.1.3.5). Catalysed by 5'/3'-nucleotidase: surE.
  7,8-Diaminononanoate <=> 8-Amino-7-(carboxyamino)nonanoate. 7,8-Diaminononanoate + CO2 <=> 8-Amino-7-(carboxyamino)nonanoate (R12933, EC 6.3.3.3). Catalysed by dethiobiotin synthetase: bioD.
  Biotin <=> Biotinyl-5'-AMP. ATP + Biotin <=> Diphosphate + Biotinyl-5'-AMP (R01074, EC 6.3.4.15). Catalysed by BirA family transcriptional regulator, biotin operon repressor / biotin---[acetyl-CoA-carboxylase] ligase: CPS0D_0972.
  Biotinyl-5'-AMP <=> Holo-[carboxylase]. Biotinyl-5'-AMP + Apo-[carboxylase] <=> AMP + Holo-[carboxylase] (R05145, EC 6.3.4.15). Catalysed by BirA family transcriptional regulator, biotin operon repressor / biotin---[acetyl-CoA-carboxylase] ligase: CPS0D_0972.
  Maltose <=> D-Glucose. Amylose + n D-Glucose <=> n Maltose (R05196, EC 2.4.1.25). Catalysed by 4-alpha-glucanotransferase: malQ.
  Tetrahydrobiopterin <=> 7,8-Dihydrobiopterin. Tetrahydrobiopterin + NADP+ <=> 7,8-Dihydrobiopterin + NADPH + H+ (R11765, EC 1.5.1.3). Catalysed by dihydrofolate reductase: CPS0D_1076.
  Reduced FMN <=> Prenylated FMNH2. Dimethylallyl phosphate + Reduced FMN <=> Prenylated FMNH2 + Orthophosphate (R11225, EC 2.5.1.129). Catalysed by flavin prenyltransferase: CPS0D_0566.
  D-Tagatose 6-phosphate <=> D-Tagatose 1,6-bisphosphate. D-Tagatose 6-phosphate + ATP <=> D-Tagatose 1,6-bisphosphate + ADP (R03236, EC 2.7.1.11). Catalysed by 6-phosphofructokinase 1: CPS0D_0655.
  D-Tagatose 6-phosphate <=> D-Tagatose 1,6-bisphosphate. CTP + D-Tagatose 6-phosphate <=> CDP + D-Tagatose 1,6-bisphosphate (R03237, EC 2.7.1.11). Catalysed by 6-phosphofructokinase 1: CPS0D_0655.
  D-Tagatose 6-phosphate <=> D-Tagatose 1,6-bisphosphate. UTP + D-Tagatose 6-phosphate <=> UDP + D-Tagatose 1,6-bisphosphate (R03238, EC 2.7.1.11). Catalysed by 6-phosphofructokinase 1: CPS0D_0655.
  D-Tagatose 6-phosphate <=> D-Tagatose 1,6-bisphosphate. ITP + D-Tagatose 6-phosphate <=> IDP + D-Tagatose 1,6-bisphosphate (R03239, EC 2.7.1.11). Catalysed by 6-phosphofructokinase 1: CPS0D_0655.
  3'-Phosphoadenylyl sulfate <=> Adenylyl sulfate. 3'-Phosphoadenylyl sulfate + H2O <=> Adenylyl sulfate + Orthophosphate (R00508, EC 3.1.3.7). Catalysed by 3'(2'), 5'-bisphosphate nucleotidase: CPS0D_0911.
  sn-Glycerol 3-phosphate <=> Glycerone phosphate. sn-Glycerol 3-phosphate + NAD+ <=> Glycerone phosphate + NADH + H+ (R00842, EC 1.1.1.94). Catalysed by glycerol-3-phosphate dehydrogenase (NAD(P)+): CPS0D_0984.
  sn-Glycerol 3-phosphate <=> Glycerone phosphate. sn-Glycerol 3-phosphate + NADP+ <=> Glycerone phosphate + NADPH + H+ (R00844, EC 1.1.1.94). Catalysed by glycerol-3-phosphate dehydrogenase (NAD(P)+): CPS0D_0984.
  CDP-diacylglycerol <=> Phosphatidylglycerophosphate. CDP-diacylglycerol + sn-Glycerol 3-phosphate <=> CMP + Phosphatidylglycerophosphate (R01801, EC 2.7.8.5). Catalysed by CDP-diacylglycerol---glycerol-3-phosphate 3-phosphatidyltransferase: CPS0D_0141, CPS0D_0889.
  D-Glucose 6-phosphate <=> D-Fructose 6-phosphate (R00771, EC 5.3.1.9). Catalysed by glucose-6-phosphate isomerase: CPS0D_0796.
  Cys-Gly <=> Glycine + L-Cysteine. Cys-Gly + H2O <=> L-Cysteine + Glycine (R00899, EC 3.4.11.1). Catalysed by leucyl aminopeptidase: CPS0D_0451.
  R-S-Cysteinylglycine <=> S-Substituted L-cysteine. R-S-Cysteinylglycine + H2O <=> S-Substituted L-cysteine + Glycine (R04951, EC 3.4.11.1). Catalysed by leucyl aminopeptidase: CPS0D_0451.
  ITP <=> IMP. ITP + H2O <=> IMP + Diphosphate (R00720, EC 3.6.1.66). Catalysed by XTP/dITP diphosphohydrolase: rdgB.
  ITP <=> IDP. ATP + IDP <=> ADP + ITP (R00722, EC 2.7.4.6). Catalysed by nucleoside-diphosphate kinase: CPS0D_0135.
  Acyl-[acyl-carrier protein] <=> trans-2,3-Dehydroacyl-[acyl-carrier protein]. Acyl-[acyl-carrier protein] + NADP+ <=> trans-2,3-Dehydroacyl-[acyl-carrier protein] + NADPH + H+ (R01404, EC 1.3.1.10). Catalysed by enoyl-[acyl-carrier protein] reductase I: CPS0D_0425.
  Deoxycytidine <=> dCMP. dCMP + H2O <=> Deoxycytidine + Orthophosphate (R01664, EC 3.1.3.5). Catalysed by 5'/3'-nucleotidase: surE.
  Nicotinamide-beta-riboside <=> Nicotinamide D-ribonucleotide. Nicotinamide D-ribonucleotide + H2O <=> Nicotinamide-beta-riboside + Orthophosphate (R02323, EC 3.1.3.5). Catalysed by 5'/3'-nucleotidase: surE.
  Deoxyuridine <=> dUMP. dUMP + H2O <=> Deoxyuridine + Orthophosphate (R02102, EC 3.1.3.5). Catalysed by 5'/3'-nucleotidase: surE.
  beta-D-Fructose 6-phosphate <=> alpha-D-Glucose 6-phosphate. alpha-D-Glucose 6-phosphate <=> beta-D-Fructose 6-phosphate (R02740, EC 5.3.1.9). Catalysed by glucose-6-phosphate isomerase: CPS0D_0796.
  3-Oxoacyl-[acyl-carrier protein] <=> (3R)-3-Hydroxyacyl-[acyl-carrier protein]. (3R)-3-Hydroxyacyl-[acyl-carrier protein] + NADP+ <=> 3-Oxoacyl-[acyl-carrier protein] + NADPH + H+ (R02767, EC 1.1.1.100). Catalysed by 3-oxoacyl-[acyl-carrier protein] reductase: fabG, CPS0D_0776.
  (3R)-3-Hydroxyacyl-[acyl-carrier protein] <=> trans-2,3-Dehydroacyl-[acyl-carrier protein]. (3R)-3-Hydroxyacyl-[acyl-carrier protein] <=> trans-2,3-Dehydroacyl-[acyl-carrier protein] + H2O (R10208, EC 4.2.1.59). Catalysed by 3-hydroxyacyl-[acyl-carrier-protein] dehydratase: fabZ.
  UDP-N-acetylmuramoyl-L-alanine <=> UDP-N-acetylmuramoyl-L-alanyl-D-glutamate. ATP + UDP-N-acetylmuramoyl-L-alanine + D-Glutamate <=> ADP + Orthophosphate + UDP-N-acetylmuramoyl-L-alanyl-D-glutamate (R02783, EC 6.3.2.9). Catalysed by UDP-N-acetylmuramoylalanine--D-glutamate ligase: murD (CPS0D_0930).
  UDP-N-acetylmuramoyl-L-alanyl-gamma-D-glutamyl-L-lysine <=> UDPMurNAc(oyl-L-Ala-D-gamma-Glu-L-Lys-D-Ala-D-Ala). ATP + UDP-N-acetylmuramoyl-L-alanyl-gamma-D-glutamyl-L-lysine + D-Alanyl-D-alanine <=> ADP + Orthophosphate + UDPMurNAc(oyl-L-Ala-D-gamma-Glu-L-Lys-D-Ala-D-Ala) (R04573, EC 6.3.2.10). Catalysed by UDP-N-acetylmuramoyl-tripeptide--D-alanyl-D-alanine ligase: murF.
  UDPMurNAc(oyl-L-Ala-D-gamma-Glu-L-Lys-D-Ala-D-Ala) <=> MurAc(oyl-L-Ala-D-gamma-Glu-L-Lys-D-Ala-D-Ala)-diphospho-undecaprenol. UDPMurNAc(oyl-L-Ala-D-gamma-Glu-L-Lys-D-Ala-D-Ala) + di-trans,poly-cis-Undecaprenyl phosphate <=> UMP + MurAc(oyl-L-Ala-D-gamma-Glu-L-Lys-D-Ala-D-Ala)-diphospho-undecaprenol (R05629, EC 2.7.8.13). Catalysed by phospho-N-acetylmuramoyl-pentapeptide-transferase: mraY.
  MurAc(oyl-L-Ala-D-gamma-Glu-L-Lys-D-Ala-D-Ala)-diphospho-undecaprenol <=> Undecaprenyl-diphospho-N-acetylmuramoyl-(N-acetylglucosamine)-L-alanyl-gamma-D-glutamyl-L-lysyl-D-alanyl-D-alanine. MurAc(oyl-L-Ala-D-gamma-Glu-L-Lys-D-Ala-D-Ala)-diphospho-undecaprenol + UDP-N-acetyl-alpha-D-glucosamine <=> Undecaprenyl-diphospho-N-acetylmuramoyl-(N-acetylglucosamine)-L-alanyl-gamma-D-glutamyl-L-lysyl-D-alanyl-D-alanine + UDP (R05662, EC 2.4.1.227). Catalysed by UDP-N-acetylglucosamine--N-acetylmuramyl-(pentapeptide) pyrophosphoryl-undecaprenol N-acetylglucosamine transferase: CPS0D_0927.
  XTP <=> Xanthosine 5'-phosphate. XTP + H2O <=> Xanthosine 5'-phosphate + Diphosphate (R02720, EC 3.6.1.66). Catalysed by XTP/dITP diphosphohydrolase: rdgB.
  UDP-N-acetylmuramoyl-L-alanine <=> UDP-N-acetylmuramate. ATP + UDP-N-acetylmuramate + L-Alanine <=> ADP + Orthophosphate + UDP-N-acetylmuramoyl-L-alanine (R03193, EC 6.3.2.8). Catalysed by UDP-N-acetylmuramate--alanine ligase: murC.
  3'-AMP <=> Adenosine. 3'-AMP + H2O <=> Adenosine + Orthophosphate (R01562, EC 3.1.3.6). Catalysed by 5'/3'-nucleotidase: surE.
  3'-UMP <=> Uridine. 3'-UMP + H2O <=> Uridine + Orthophosphate (R01877, EC 3.1.3.6). Catalysed by 5'/3'-nucleotidase: surE.
  L-Selenocysteine <=> L-Alanine + Hydrogen selenide. L-Selenocysteine + Reduced acceptor <=> Hydrogen selenide + L-Alanine + Acceptor (R03599, EC 4.4.1.16). Catalysed by cysteine desulfurase / selenocysteine lyase: sufS (CPS0D_0064).
  Glutaminyl-tRNA <=> L-Glutamyl-tRNA(Gln). Glutaminyl-tRNA + L-Glutamate + Orthophosphate + ADP <=> L-Glutamyl-tRNA(Gln) + L-Glutamine + ATP + H2O (R03905, EC 6.3.5.7). Catalysed by aspartyl-tRNA(Asn)/glutamyl-tRNA(Gln) amidotransferase subunit A: gatA (CPS0D_0328); aspartyl-tRNA(Asn)/glutamyl-tRNA(Gln) amidotransferase subunit B: gatB (CPS0D_0329); aspartyl-tRNA(Asn)/glutamyl-tRNA(Gln) amidotransferase subunit C: gatC (CPS0D_0327).
  3'-CMP <=> Cytidine. 3'-CMP + H2O <=> Cytidine + Orthophosphate (R02370, EC 3.1.3.6). Catalysed by 5'/3'-nucleotidase: surE.
  L-Selenomethionine <=> Selenomethionyl-tRNA(Met). ATP + L-Selenomethionine + tRNA(Met) <=> AMP + Diphosphate + Selenomethionyl-tRNA(Met) (R04773, EC 6.1.1.10). Catalysed by methionyl-tRNA synthetase: metG (CPS0D_0707).
  Guanosine 3'-phosphate <=> Guanosine. Guanosine 3'-phosphate + H2O <=> Guanosine + Orthophosphate (R02148, EC 3.1.3.6). Catalysed by 5'/3'-nucleotidase: surE.
  (R)-Lipoate <=> Lipoyl-AMP. ATP + (R)-Lipoate <=> Diphosphate + Lipoyl-AMP (R07770, EC 6.3.1.20). Catalysed by lipoate---protein ligase: CPS0D_0136, CPS0D_0393.
  (R)-Lipoate <=> Enzyme N6-(lipoyl)lysine. ATP + (R)-Lipoate + [Lipoyl-carrier protein]-L-lysine <=> Protein N6-(lipoyl)lysine + AMP + Diphosphate (R11143, EC 6.3.1.20). Catalysed by lipoate---protein ligase: CPS0D_0136, CPS0D_0393.
  H. pylori KDO2-lipid IVA <=> Stearoyl-KDO2-lipid IVA. Octadecanoyl-[acyl-carrier protein] + H. pylori KDO2-lipid IVA <=> Stearoyl-KDO2-lipid IVA + Acyl-carrier protein (R12193, EC 2.3.1.-). Catalysed by Kdo2-lipid IVA lauroyltransferase/acyltransferase: CPS0D_0730.
  Acyl-[acyl-carrier protein] <=> Acyl phosphate. Acyl-[acyl-carrier protein] + Orthophosphate <=> Acyl phosphate + Acyl-carrier protein (R12240, EC 2.3.1.274). Catalysed by phosphate acyltransferase: plsX (CPS0D_0873).
  (R)-Lipoate <=> Lipoylprotein. ATP + (R)-Lipoate + Glycine cleavage system H <=> Lipoylprotein + AMP + Diphosphate (R12433, EC 6.3.1.20). Catalysed by lipoate---protein ligase: CPS0D_0136, CPS0D_0393.
  Dihydrolipoate <=> Dihydrolipoyl-AMP. ATP + Dihydrolipoate <=> Dihydrolipoyl-AMP + Diphosphate (R12434). Catalysed by lipoate---protein ligase: CPS0D_0136, CPS0D_0393.
  Acyl-[acyl-carrier protein] + Malonyl-[acyl-carrier protein] <=> 3-Oxoacyl-[acyl-carrier protein] + CO2 + Acyl-carrier protein (R02768, EC 2.3.1.179). Catalysed by 3-oxoacyl-[acyl-carrier-protein] synthase II: fabF.

## Other genes on the map
  CPS0D_0741: V-type ATP synthase subunit A [K02117; EC 7.1.2.2, 7.2.2.1]
  CPS0D_0740: V-type ATP synthase subunit B [K02118]
  CPS0D_0739: V-type ATPase subunit D [K02120]
  CPS0D_0743: V-type ATP synthase subunit E [K02121]
  CPS0D_0738: V-type ATPase subunit I [K02123]
  CPS0D_0737: V-type sodium ATPase subunit K [K02124]
  CPS0D_0409: putative penicillin binding protein [K03587; EC 3.4.16.4]
  CPS0D_0079: D-alanyl-D-alanine carboxypeptidase [K07258; EC 3.4.16.4]

The pathway described above: Metabolic pathways - Chlamydia psittaci 08DC60
KEGG pathway cht01100

## Modules complete in this genome
  Shikimate pathway, phosphoenolpyruvate + erythrose-4P => chorismate (M00022)
  Guanine ribonucleotide biosynthesis, IMP => GDP,GTP (M00050)
  Pyrimidine ribonucleotide biosynthesis, UMP => UDP/UTP,CDP/CTP (M00052)
  Deoxyribonucleotide biosynthesis, ADP/GDP/CDP/UDP => dATP/dGTP/dCTP/dUTP (M00053)
  Citrate cycle, second carbon oxidation, 2-oxoglutarate => oxaloacetate (M00011)
  Glycolysis, core module involving three-carbon compounds (M00002)
  Pentose phosphate pathway (Pentose phosphate cycle) (M00004)
  Pentose phosphate pathway, oxidative phase, glucose-6P => ribulose-5P (M00006)
  Pentose phosphate pathway, non-oxidative phase, fructose-6P => ribose-5P (M00007)
  Heme biosynthesis, plants and bacteria, glutamate => heme (M00121)
  Biotin biosynthesis, pimeloyl-ACP/CoA => biotin (M00123)
  Fatty acid biosynthesis, initiation (M00082)
  Fatty acid biosynthesis, elongation (M00083)
  Pyruvate oxidation, pyruvate => acetyl-CoA (M00307)
  Phosphatidylethanolamine (PE) biosynthesis, PA => PS => PE (M00093)
  Glycogen biosynthesis, glucose-1P => glycogen/starch (M00854)
  UDP-GlcNAc biosynthesis, prokaryotes, Fru-6P => UDP-GlcNAc (M00909)

## Related pathways
  Glycolysis / Gluconeogenesis; Citrate cycle (TCA cycle); Pentose phosphate pathway; Fructose and mannose metabolism; Fatty acid biosynthesis; Ubiquinone and other terpenoid-quinone biosynthesis; Oxidative phosphorylation; Purine metabolism; Pyrimidine metabolism; Alanine, aspartate and glutamate metabolism; Glycine, serine and threonine metabolism; Monobactam biosynthesis; Cysteine and methionine metabolism; Valine, leucine and isoleucine degradation; Valine, leucine and isoleucine biosynthesis; Lysine biosynthesis; Lysine degradation; Arginine and proline metabolism; Phenylalanine, tyrosine and tryptophan biosynthesis; Selenocompound metabolism; D-Amino acid metabolism; Glutathione metabolism; Starch and sucrose metabolism; Amino sugar and nucleotide sugar metabolism; Lipopolysaccharide biosynthesis; O-Antigen nucleotide sugar biosynthesis; Peptidoglycan biosynthesis; Glycerolipid metabolism; Glycerophospholipid metabolism; Pyruvate metabolism; Glyoxylate and dicarboxylate metabolism; Propanoate metabolism; One carbon pool by folate; Methane metabolism; Carbon fixation by Calvin cycle; Other carbon fixation pathways; Thiamine metabolism; Riboflavin metabolism; Nicotinate and nicotinamide metabolism; Pantothenate and CoA biosynthesis; Biotin metabolism; Lipoic acid metabolism; Folate biosynthesis; Porphyrin metabolism; Terpenoid backbone biosynthesis; Sulfur metabolism
